Porphyrin metabolism - Staphylococcus aureus subsp. aureus 6850 (MSSA)
KEGG pathway saue00860
Organism: Staphylococcus aureus subsp. aureus 6850 (MSSA) (Prokaryotes > Bacteria > Bacilli > Staphylococcus)
Projected from a reference pathway through KEGG orthologs, so not all of it need apply to this organism.
Class: Metabolism > Metabolism of cofactors and vitamins

Heme biosynthesis, bacteria, glutamyl-tRNA => coproporphyrin III => heme (module M00926, complete in this genome):
1. L-Glutamyl-tRNA(Glu) => (S)-4-Amino-5-oxopentanoate. L-Glutamyl-tRNA(Glu) + NADPH + H+ <=> (S)-4-Amino-5-oxopentanoate + tRNA(Glu) + NADP+ (R04109, EC 1.2.1.70). Catalysed by glutamyl-tRNA reductase: hemA (RSAU_001531).
2. (S)-4-Amino-5-oxopentanoate => 5-Aminolevulinate. 5-Aminolevulinate <=> (S)-4-Amino-5-oxopentanoate (R02272, EC 5.4.3.8). Catalysed by glutamate-1-semialdehyde 2,1-aminomutase: hemL (RSAU_001526), gsaB (RSAU_001751).
3. 5-Aminolevulinate => Porphobilinogen. 2 5-Aminolevulinate <=> Porphobilinogen + 2 H2O (R00036, EC 4.2.1.24). Catalysed by porphobilinogen synthase: hemB (RSAU_001527).
4. Porphobilinogen => Hydroxymethylbilane. 4 Porphobilinogen + H2O <=> Hydroxymethylbilane + 4 Ammonia (R00084, EC 2.5.1.61). Catalysed by hydroxymethylbilane synthase: hemC (RSAU_001529).
5. Hydroxymethylbilane => Uroporphyrinogen III. Hydroxymethylbilane <=> Uroporphyrinogen III + H2O (R03165, EC 4.2.1.75). Catalysed by uroporphyrinogen-III synthase: hemD (RSAU_001528).
6. Uroporphyrinogen III => Coproporphyrinogen III. Uroporphyrinogen III <=> Coproporphyrinogen III + 4 CO2 (R03197, EC 4.1.1.37). Catalysed by uroporphyrinogen decarboxylase: hemE (RSAU_001693).
7. Coproporphyrinogen III => Coproporphyrin III. Coproporphyrinogen III + 3 Oxygen <=> Coproporphyrin III + 3 Hydrogen peroxide (R04178, EC 1.3.3.15). Catalysed by protoporphyrinogen/coproporphyrinogen III oxidase: hemG (RSAU_001691).
8. Coproporphyrin III => Fe-coproporphyrin III. Fe-coproporphyrin III + 2 H+ <=> Coproporphyrin III + Fe2+ (R11329, EC 4.99.1.9). Catalysed by protoporphyrin/coproporphyrin ferrochelatase: hemH (RSAU_001692).
9. Fe-coproporphyrin III => Heme. Fe-coproporphyrin III + 2 Hydrogen peroxide <=> Heme + 2 CO2 + 4 H2O (R11522, EC 1.3.98.5). Catalysed by hydrogen peroxide-dependent heme synthase: RSAU_000539.

Heme biosynthesis, plants and bacteria, glutamate => heme (module M00121, partly present):
1. L-Glutamate => L-Glutamyl-tRNA(Glu). Reaction R05578. No gene is listed for this step.
2. L-Glutamyl-tRNA(Glu) => (S)-4-Amino-5-oxopentanoate. Reaction R04109 (hemA), as in step 1 of module M00926.
3. (S)-4-Amino-5-oxopentanoate => 5-Aminolevulinate. Reaction R02272 (hemL, gsaB), as in step 2 of module M00926.
4. 5-Aminolevulinate => Porphobilinogen. Reaction R00036 (hemB), as in step 3 of module M00926.
5. Porphobilinogen => Hydroxymethylbilane. Reaction R00084 (hemC), as in step 4 of module M00926.
6. Hydroxymethylbilane => Uroporphyrinogen III. Reaction R03165 (hemD), as in step 5 of module M00926.
7. Uroporphyrinogen III => Coproporphyrinogen III. Reaction R03197 (hemE), as in step 6 of module M00926.
8. Coproporphyrinogen III => Protoporphyrinogen IX. Reaction R03220 or R06895. No gene is listed for this step.
9. Protoporphyrinogen IX => Protoporphyrin. Protoporphyrinogen IX + 3 Oxygen <=> Protoporphyrin + 3 Hydrogen peroxide (R03222, EC 1.3.3.4). Catalysed by protoporphyrinogen/coproporphyrinogen III oxidase: hemG.
10. Protoporphyrin => Heme. Protoporphyrin + Fe2+ <=> Heme + 2 H+ (R00310, EC 4.98.1.1). Catalysed by protoporphyrin/coproporphyrin ferrochelatase: hemH.

Siroheme biosynthesis, glutamyl-tRNA => siroheme (module M00846, partly present):
1. L-Glutamyl-tRNA(Glu) => (S)-4-Amino-5-oxopentanoate. Reaction R04109 (hemA), as in step 1 of module M00926.
2. (S)-4-Amino-5-oxopentanoate => 5-Aminolevulinate. Reaction R02272 (hemL, gsaB), as in step 2 of module M00926.
3. 5-Aminolevulinate => Porphobilinogen. Reaction R00036 (hemB), as in step 3 of module M00926.
4. Porphobilinogen => Hydroxymethylbilane. Reaction R00084 (hemC), as in step 4 of module M00926.
5. Hydroxymethylbilane => Uroporphyrinogen III. Reaction R03165 (hemD), as in step 5 of module M00926.
6. Uroporphyrinogen III => Precorrin 2. 2 S-Adenosyl-L-methionine + Uroporphyrinogen III <=> 2 S-Adenosyl-L-homocysteine + Precorrin 2 (R03194, EC 2.1.1.107). Catalysed by uroporphyrin-III C-methyltransferase: RSAU_002236.
7. Precorrin 2 => Sirohydrochlorin. Precorrin 2 + NAD+ <=> Sirohydrochlorin + NADH + H+ (R03947, EC 1.3.1.76). Catalysed by precorrin-2 dehydrogenase: cysG (RSAU_002460).
8. Sirohydrochlorin => Siroheme. Reaction R02864. No gene is listed for this step.

Further reactions:
Uroporphyrinogen I => Coproporphyrinogen I. Uroporphyrinogen I <=> Coproporphyrinogen I + 4 CO2 (R04972, EC 4.1.1.37). Catalysed by uroporphyrinogen decarboxylase: hemE.
Heme => Heme O. Heme + H2O + trans,trans-Farnesyl diphosphate <=> Heme O + Diphosphate (R07411, EC 2.5.1.141). Catalysed by heme o synthase: ctaB (RSAU_001001).
Heme O => Heme A. Heme O + H2O + 2 Acceptor <=> Heme A + 2 Reduced acceptor (R07412, EC 1.17.99.9). Catalysed by heme a synthase: ctaA (RSAU_001000).
Heme => 5-Oxo-delta-bilirubin + Fe2+. Heme + 5 Reduced acceptor + 4 Oxygen <=> 5-Oxo-delta-bilirubin + Fe2+ + Formaldehyde + 5 Acceptor + 4 H2O (R10468, EC 1.14.99.48). Catalysed by heme oxygenase (staphylobilin-producing): isdI (RSAU_000119), isdG (RSAU_001020).

Modules complete in this genome:
Heme biosynthesis, bacteria, glutamyl-tRNA => coproporphyrin III => heme (M00926)
